A KEGG organism pathway
Organism: Leclercia sp. LSNIH1 (Prokaryotes > Bacteria > Enterobacteria > Leclercia)
Projected from a reference pathway through KEGG orthologs, so not all of it need apply to this organism.

Reactions:
- 3-Oxo-OPC8-CoA => OPC6-CoA. OPC6-CoA + Acetyl-CoA <=> CoA + 3-Oxo-OPC8-CoA (R07891, EC 2.3.1.16). Catalysed by acetyl-CoA acyltransferase: fadA (C2U54_03575), fadI (C2U54_21030).
- 3-Oxo-OPC6-CoA => OPC4-CoA. OPC4-CoA + Acetyl-CoA <=> CoA + 3-Oxo-OPC6-CoA (R07895, EC 2.3.1.16). Catalysed by acetyl-CoA acyltransferase: fadA, fadI.
- 3-Oxo-OPC4-CoA => (+)-7-Isojasmonic acid CoA. (+)-7-Isojasmonic acid CoA + Acetyl-CoA <=> CoA + 3-Oxo-OPC4-CoA (R07899, EC 2.3.1.16). Catalysed by acetyl-CoA acyltransferase: fadA, fadI.
- Phosphatidylcholine => (9Z,12Z,15Z)-Octadecatrienoic acid. Phosphatidylcholine + H2O <=> 1-Acyl-sn-glycero-3-phosphocholine + (9Z,12Z,15Z)-Octadecatrienoic acid (R07859, EC 3.1.1.4). Catalysed by phospholipase A1/A2: C2U54_03700.
- Phosphatidylcholine => (9Z,12Z,15Z)-Octadecatrienoic acid. Phosphatidylcholine + H2O <=> 2-Acyl-sn-glycero-3-phosphocholine + (9Z,12Z,15Z)-Octadecatrienoic acid (R07860, EC 3.1.1.32). Catalysed by phospholipase A1/A2: C2U54_03700.

This pathway is alpha-Linolenic acid metabolism - Leclercia sp. LSNIH1.
KEGG pathway lei00592
Class: Metabolism > Lipid metabolism
